One subsystem of Clostridium_innocuum_HFG2 (aitorres2/Analysis-of-Metabolic-Interactions-in-a-Synthetic-Consortium-Including-Butyrogenic-Gut-Microbes), a genome-scale metabolic model of [Clostridium] innocuum: 24 reactions and 6 genes.

1. Ethanol:NAD+ oxidoreductase, EC 1.1.1.1
   NAD + Ethanol <=> H+ + NADH + Acetaldehyde  (cytosol)
   Genes: contig_46_54014_52830

2. (2R,3S)-3-methylmalate:NAD+ oxidoreductase, EC 1.1.1.85
   NAD + D-erythro-3-Methylmalate => CO2 + NADH + 2-Oxobutyrate  (cytosol)
   Genes: contig_15_15769_16827

3. Glycerol:NAD+ oxidoreductase, EC 1.1.1.1
   NAD + Glycerol <=> H+ + NADH + D-Glyceraldehyde  (cytosol)
   Genes: contig_46_54014_52830

4. acetyl-CoA:3-methyl-2-oxobutanoate C-acetyltransferase (thioester-hydrolysing, carboxymethyl-forming), EC 2.3.3.13, 4.1.3.12
   H2O + Acetyl-CoA + 3-Methyl-2-oxobutanoate => H+ + CoA + 2-Isopropylmalate  (cytosol)
   Genes: contig_15_12330_13937

5. 2-Isopropylmalate hydro-lyase, EC 4.2.1.33
   2-Isopropylmalate <=> H2O + 2-Isopropylmaleate  (cytosol)
   Genes: (contig_15_14003_15262 or contig_30_21359_19449) and contig_15_15271_15753

6. 3-Isopropylmalate hydro-lyase, EC 4.2.1.33
   3-Isopropylmalate <=> H2O + 2-Isopropylmaleate  (cytosol)
   Genes: (contig_15_14003_15262 or contig_30_21359_19449) and contig_15_15271_15753

7. 3-isopropylmalate dehydratase, EC 4.2.1.33
   2-Isopropylmalate <=> 3-Isopropylmalate  (cytosol)
   Genes: (contig_15_14003_15262 or contig_30_21359_19449) and contig_15_15271_15753

8. 3-Isopropylmalate:NAD+ oxidoreductase, EC 1.1.1.85
   NAD + 3-Isopropylmalate <=> H+ + NADH + 2-isopropyl-3-oxosuccinate  (cytosol)
   Genes: contig_15_15769_16827

9. 3-isopropylmalate dehydrogenase, EC 1.1.1.85
   NAD + 3-Isopropylmalate => CO2 + NADH + 4MOP  (cytosol)
   Genes: contig_15_15769_16827

10. Retinol:NAD+ oxidoreductase, EC 1.1.1.1
   NAD + Retinol <=> H+ + NADH + Retinal  (cytosol)
   Genes: contig_46_54014_52830

11. Propane-1,3-diol:NAD+ 1-oxidoreductase, EC 1.1.1.1
   H+ + NADH + Propanal <=> NAD + Optal  (cytosol)
   Genes: contig_46_54014_52830

12. Phenylethylalcohol:NAD+ oxidoreductase, EC 1.1.1.1
   NAD + 2-phenylethanol <=> H+ + NADH + alpha-Tolualdehyde  (cytosol)
   Genes: contig_46_54014_52830

13. 4-Hydroxyphenylethanol:NAD+ oxidoreductase, EC 1.1.1.1
   NAD + Tyrosol <=> H+ + NADH + 4-Hydroxyphenylacetaldehyde  (cytosol)
   Genes: contig_46_54014_52830

14. rxn03282, EC 1.1.1.1
   NAD + 5beta-Cholestane-3alpha,7alpha,26-triol <=> H+ + NADH + 3alpha,7alpha-Dihydroxy-5beta-cholestan-26-al  (cytosol)
   Genes: contig_46_54014_52830

15. 3,4-Dihydroxyphenylethyleneglycol:NAD+ oxidoreductase, EC 1.1.1.1
   NAD + 3,4-Dihydroxyphenylethyleneglycol <=> H+ + NADH + 3,4-Dihydroxymandelaldehyde  (cytosol)
   Genes: contig_46_54014_52830

16. 3-Methylbutanol:NAD(P) oxidoreductase, EC 1.1.1.1
   NAD + Isoamyl alcohol <=> H+ + NADH + 3-Methylbutanal  (cytosol)
   Genes: contig_46_54014_52830

17. 1-hydroxymethylnaphthalene:NAD+ oxidoreductase, EC 1.1.1.1
   NAD + 1-Naphthalenemethanol <=> H+ + NADH + 1-Naphthaldehyde  (cytosol)
   Genes: contig_46_54014_52830

18. (2-naphthyl)methanol:NAD+ oxidoreductase, EC 1.1.1.1
   NAD + (2-Naphthyl)methanol <=> H+ + NADH + 2-Naphthaldehyde  (cytosol)
   Genes: contig_46_54014_52830

19. Trichloroethanol:NAD+ oxidoreductase, EC 1.1.1.1
   H+ + NADH + Chloral hydrate => H2O + NAD + Trichloroethanol  (cytosol)
   Genes: contig_46_54014_52830

20. alcophosphamide:NAD+ oxidoreductase, EC 1.1.1.1
   H+ + NADH + Aldophosphamide <=> NAD + Alcophosphamide  (cytosol)
   Genes: contig_46_54014_52830

21. 2-phenyl-1,3-propanediol monocarbamate:NAD+ oxidoreductase, EC 1.1.1.1
   NAD + 2-Phenyl-1,3-propanediol monocarbamate <=> H+ + NADH + 3-Carbamoyl-2-phenylpropionaldehyde  (cytosol)
   Genes: contig_46_54014_52830

22. 4-hydroxy-5-phenyltetrahydro-1,3-oxazin-2-one:NAD+ oxidoreductase, EC 1.1.1.1
   NAD + 4-Hydroxy-5-phenyltetrahydro-1,3-oxazin-2-one <=> H+ + NADH + 5-Phenyl-1,3-oxazinane-2,4-dione  (cytosol)
   Genes: contig_46_54014_52830

23. trans-3-Chloro-2-propene-1-ol:NAD+ oxidoreductase, EC 1.1.1.1
   NAD + trans-3-Chloro-2-propene-1-ol <=> H+ + NADH + 3-Chloroallyl aldehyde  (cytosol)
   Genes: contig_46_54014_52830

24. cis-3-Chloro-2-propene-1-ol:NAD+ oxidoreductase, EC 1.1.1.1
   NAD + cis-3-Chloro-2-propene-1-ol <=> H+ + NADH + cis-3-Chloroallyl aldehyde  (cytosol)
   Genes: contig_46_54014_52830

Genes: contig_46_54014_52830, contig_15_15769_16827, contig_15_12330_13937, contig_15_14003_15262, contig_30_21359_19449, contig_15_15271_15753

Subsystem: 3-methylbutanol biosynthesis (engineered)